A KEGG organism pathway
Organism: Vibrio cholerae O1 2012EL-2176 (Prokaryotes > Bacteria > other Gammaproteobacteria > Vibrio)
Derived from the reference map by orthology, which does not show that the pathway is active here.

Reaction sequence 1:
(1) L-Aspartate => Iminoaspartate. L-Aspartate + Oxygen <=> Iminoaspartate + Hydrogen peroxide (R00481, EC 1.4.3.16). Catalysed by L-aspartate oxidase: EN18_15380.
(2) Iminoaspartate => Quinolinate. Quinolinate + 2 H2O + Orthophosphate <=> Iminoaspartate + Glycerone phosphate (R04292, EC 2.5.1.72). Catalysed by quinolinate synthase: EN18_12295.
(3) Quinolinate => Nicotinate D-ribonucleotide. Nicotinate D-ribonucleotide + Diphosphate + CO2 <=> Quinolinate + 5-Phospho-alpha-D-ribose 1-diphosphate (R03348, EC 2.4.2.19). Catalysed by nicotinate-nucleotide pyrophosphorylase (carboxylating): EN18_15145.
(4) Nicotinate D-ribonucleotide <=> Deamino-NAD+. ATP + Nicotinate D-ribonucleotide <=> Diphosphate + Deamino-NAD+ (R03005, EC 2.7.7.18). Catalysed by nicotinate-nucleotide adenylyltransferase: EN18_04715.
(5) Deamino-NAD+ => NAD+. ATP + Deamino-NAD+ + Ammonia <=> AMP + Diphosphate + NAD+ (R00189, EC 6.3.1.5). Catalysed by NAD+ synthase: nadE (EN18_04710).

Further reactions:
* Succinate semialdehyde => Succinate. Succinate semialdehyde + NAD+ + H2O <=> Succinate + NADH + H+ (R00713, EC 1.2.1.16). Catalysed by succinate-semialdehyde dehydrogenase / glutarate-semialdehyde dehydrogenase: gabD (EN18_11885).
* Succinate semialdehyde => Succinate. Succinate semialdehyde + NADP+ + H2O <=> Succinate + NADPH + H+ (R00714, EC 1.2.1.16, 1.2.1.79). Catalysed by succinate-semialdehyde dehydrogenase / glutarate-semialdehyde dehydrogenase: gabD.
* Nicotinate D-ribonucleotide <=> Nicotinate. Nicotinate D-ribonucleotide + Diphosphate + ADP + Orthophosphate <=> Nicotinate + 5-Phospho-alpha-D-ribose 1-diphosphate + ATP + H2O + H+ (R01724, EC 6.3.4.21). Catalysed by nicotinate phosphoribosyltransferase: EN18_04215.
* Nicotinate D-ribonucleotide => Nicotinate D-ribonucleoside. Nicotinate D-ribonucleotide + H2O <=> Nicotinate D-ribonucleoside + Orthophosphate (R03346, EC 3.1.3.5). Catalysed by 5'-nucleotidase: EN18_01145; 5'/3'-nucleotidase: EN18_19625; 5'-nucleotidase / UDP-sugar diphosphatase: ushA (EN18_13910).
* Nicotinate D-ribonucleoside <=> Nicotinate. Nicotinate D-ribonucleoside + Orthophosphate <=> Nicotinate + alpha-D-Ribose 1-phosphate + H+ (R02295, EC 2.4.2.1). Catalysed by purine-nucleoside phosphorylase: deoD (EN18_04020), deoD (EN18_14795).
* Deamino-NAD+ => Nicotinate D-ribonucleotide. Deamino-NAD+ + H2O <=> AMP + Nicotinate D-ribonucleotide (R03004, EC 3.6.1.22, 3.6.1.9). Catalysed by NAD+ diphosphatase: EN18_18545; nucleoside triphosphate diphosphatase: EN18_15290.
* Nicotinamide => Nicotinate. Nicotinamide + H2O <=> Nicotinate + Ammonia (R01268, EC 3.5.1.19). Catalysed by nicotinamidase/pyrazinamidase: EN18_01915.
* NAD+ => Nicotinamide D-ribonucleotide. NAD+ + H2O <=> AMP + Nicotinamide D-ribonucleotide (R00103, EC 3.6.1.22, 3.6.1.9). Catalysed by NAD+ diphosphatase: EN18_18545; nucleoside triphosphate diphosphatase: EN18_15290.
* Nicotinamide D-ribonucleotide <=> NAD+. ATP + Nicotinamide D-ribonucleotide <=> Diphosphate + NAD+ (R00137, EC 2.7.7.18). Catalysed by nicotinate-nucleotide adenylyltransferase: EN18_04715.
* NAD+ => NADP+. ATP + NAD+ <=> ADP + NADP+ (R00104, EC 2.7.1.23). Catalysed by NAD+ kinase: ppnK (EN18_07635).
* NAD+ <=> NADP+. NADPH + NAD+ <=> NADP+ + NADH (R00112, EC 1.6.1.1). Catalysed by NAD(P) transhydrogenase: EN18_16820.
* NAD+ => Nicotinamide. NAD+ + Histone N6-acetyl-L-lysine + H2O <=> Nicotinamide + Histone-L-lysine + O-Acetyl-ADP-ribose + H+ (R10633, EC 2.3.1.286). Catalysed by NAD-dependent protein deacetylase/lipoamidase: EN18_10740.
* NAD+ => Nicotinamide. NAD+ + Protein N6-acetyl-L-lysine + H2O <=> Nicotinamide + Protein lysine + O-Acetyl-ADP-ribose + H+ (R10634, EC 2.3.1.286). Catalysed by NAD-dependent protein deacetylase/lipoamidase: EN18_10740.
* NAD+ <=> NADP+. NADPH + NAD+ + H+ <=> NADP+ + NADH + H+ (R13176, EC 7.1.1.1). Catalysed by proton-translocating NAD(P)+ transhydrogenase subunit alpha: pntA (EN18_01230); proton-translocating NAD(P)+ transhydrogenase subunit beta: pntB (EN18_01235).
* Nicotinamide D-ribonucleotide => Nicotinate D-ribonucleotide. Nicotinamide D-ribonucleotide + H2O <=> Nicotinate D-ribonucleotide + Ammonia (R02322, EC 3.5.1.42). Catalysed by nicotinamide-nucleotide amidase: EN18_19675.
* Nicotinamide D-ribonucleotide => Nicotinamide-beta-riboside. Nicotinamide D-ribonucleotide + H2O <=> Nicotinamide-beta-riboside + Orthophosphate (R02323, EC 3.1.3.5). Catalysed by 5'-nucleotidase: EN18_01145; 5'/3'-nucleotidase: EN18_19625; 5'-nucleotidase / UDP-sugar diphosphatase: ushA.
* Nicotinamide-beta-riboside <=> Nicotinamide. Nicotinamide-beta-riboside + Orthophosphate <=> Nicotinamide + alpha-D-Ribose 1-phosphate (R02294, EC 2.4.2.1). Catalysed by purine-nucleoside phosphorylase: deoD.

Name of this pathway: Nicotinate and nicotinamide metabolism - Vibrio cholerae O1 2012EL-2176
KEGG pathway vcq00760
Class: Metabolism > Metabolism of cofactors and vitamins

Modules complete in this genome:
* NAD biosynthesis, aspartate => quinolinate => NAD (M00115)
